One subsystem of Methanothermobacter_A_sp_ (MetabioinfomicsLab/Sanguineti_2025_code), a genome-scale metabolic model of an organism or community that the file does not name: 4 reactions and 4 genes.

- H2O + NADP + Saccharopine <-> H+ + NADPH + 2-Oxoglutarate + L-Lysine in the cytosol. N6-(L-1,3-Dicarboxypropyl)-L-lysine:NADP+ oxidoreductase (L-lysine-forming) (EC 1.5.1.8), encoded by mca_mca_bin_63425_contig_90429_1271_66.
- H+ + L-Lysine -> CO2 + Cadaverine in the cytosol. L-lysine carboxy-lyase (cadaverine-forming) (EC 4.1.1.18), encoded by mca_mca_bin_63425_contig_34758_251_1981 or mca_mca_bin_63425_contig_80060_1277_3430.
- H2O + NAD + Saccharopine <-> H+ + NADH + L-Glutamate + 2-Aminoadipate 6-semialdehyde in the cytosol. N6-(L-1,3-Dicarboxypropyl)-L-lysine:NAD+ oxidoreductase (EC 1.5.1.9), encoded by mca_mca_bin_63425_contig_90429_1271_66.
- H2O + NAD + 5-Oxopentanoate <-> 2 H+ + NADH + Glutarate in the cytosol. glutarate-semialdehyde:NAD+ oxidoreductase (EC 1.2.1.20), encoded by mca_mca_bin_63425_contig_75396_1886_3250.

Genes: mca_mca_bin_63425_contig_34758_251_1981, mca_mca_bin_63425_contig_80060_1277_3430, mca_mca_bin_63425_contig_90429_1271_66, mca_mca_bin_63425_contig_75396_1886_3250

Subsystem: seed.pwy48